Alanine, aspartate and glutamate metabolism in Streptococcus suis A7
Subsystem of Path2Models BMID000000142569, a genome-scale metabolic model of Streptococcus suis A7. It holds 23 reactions and 16 genes.
The model assigns no subsystems; reactions are grouped by the KEGG pathway of their KEGG reaction, so a group may be only a fragment of its pathway. Arrows are two-way because the pipeline did not curate directions.

- H2O + L-glutamine zwitterion + 5-phosphoribosyl diphosphate ⇌ diphosphate(3-) + 5-phosphonato-D-ribosylaminium(1-) + L-glutamate in the intracellular. 5-phosphoribosylamine:diphosphate phospho-alpha-D-ribosyltransferase (glutamate-amidating) (EC 2.4.2.14), encoded by SSUA7_0029.
- H2O + 2 ATP + L-glutamine zwitterion + bicarbonate ⇌ 2 H(+) + carbamoyl phosphate(2-) + 2 ADP + L-glutamate + phosphate in the intracellular. hydrogen-carbonate:L-glutamine amido-ligase (ADP-forming, carbamate-phosphorylating) (EC 6.3.5.5), encoded by SSUA7_0734 or SSUA7_0735.
- H(+) + N-carbamoyl-L-aspartate(2-) + phosphate ⇌ carbamoyl phosphate(2-) + L-aspartate(1-) in the intracellular. carbamoyl-phosphate:L-aspartate carbamoyltransferase (EC 2.1.3.2), encoded by SSUA7_0733.
- H(+) + IMP(2-) + L-aspartate(1-) + GTP ⇌ 2 H(+) + GDP(2-) + N(6)-(1,2-dicarboxylatoethyl)-AMP(4-) + phosphate in the intracellular. IMP:L-aspartate ligase (GDP-forming) (EC 6.3.4.4), encoded by SSUA7_1786.
- AMP + fumarate(2-) ⇌ N(6)-(1,2-dicarboxylatoethyl)-AMP(4-) in the intracellular. N6-(1,2-dicarboxyethyl)AMP AMP-lyase (fumarate-forming) (EC 4.3.2.2), encoded by SSUA7_0038.
- H(+) + diphosphate(3-) + AMP + L-asparagine zwitterion ⇌ NH4(+) + ATP + L-aspartate(1-) in the intracellular. L-aspartate:ammonia ligase (AMP-forming) (EC 6.3.1.1, 6.3.5.4), encoded by SSUA7_0424 or SSUA7_0318.
- NH4(+) + L-aspartate(1-) ⇌ L-asparagine zwitterion + H2O in the intracellular. L-Asparagine amidohydrolase (EC 3.5.1.1, 3.5.1.38, 3.5.5.4), encoded by SSUA7_0318 or SSUA7_0424.
- H2O + ATP + L-glutamine zwitterion + L-aspartate(1-) ⇌ H(+) + diphosphate(3-) + AMP + L-asparagine zwitterion + L-glutamate in the intracellular. L-aspartate:L-glutamine amido-ligase (AMP-forming) (EC 6.3.5.4), encoded by SSUA7_0318 or SSUA7_0424.
- pyruvate + L-glutamate ⇌ 2-oxoglutarate + L-alanine zwitterion in the intracellular. L-Alanine:2-oxoglutarate aminotransferase (EC 2.6.1.2), encoded by SSUA7_0322.
- H2O + NADP(+) + L-glutamate ⇌ H(+) + NH4(+) + 2-oxoglutarate + NADPH in the intracellular. L-Glutamate:NADP+ oxidoreductase (deaminating) (EC 1.4.1.13, 1.4.1.2, 1.4.1.3, 1.4.1.4), encoded by SSUA7_0232.
- H2O + NAD(+) + L-glutamate ⇌ H(+) + NADH(2-) + NH4(+) + 2-oxoglutarate in the intracellular. L-glutamate:NAD+ oxidoreductase (deaminating) (EC 1.4.1.2, 1.4.1.3, 1.4.1.4), encoded by SSUA7_0232.
- H(+) + NADH(2-) + 2-oxoglutarate + L-glutamine zwitterion ⇌ NAD(+) + 2 L-glutamate in the intracellular. L-glutamate:NAD+ oxidoreductase (transaminating) (EC 1.4.1.14), encoded by SSUA7_0232.
- H(+) + L-glutamine zwitterion + ADP + phosphate ⇌ NH4(+) + ATP + L-glutamate in the intracellular. L-Glutamate:ammonia ligase (ADP-forming) (EC 6.3.1.2), encoded by SSUA7_0153.
- L-glutamine zwitterion + beta-D-fructofuranose 6-phosphate(2-) ⇌ 2-ammonio-2-deoxy-D-glucopyranose 6-phosphate(1-) + L-glutamate in the intracellular. L-glutamine:D-fructose-6-phosphate isomerase (deaminating) (EC 2.6.1.16), encoded by SSUA7_0504 or SSUA7_0589.
- H2O + L-glutamine zwitterion ⇌ NH4(+) + L-glutamate in the intracellular. L-Glutamine amidohydrolase (EC 1.4.1.13, 1.4.7.1, 3.5.1.2, 3.5.1.38, 4.3.3.6, 6.3.5.4, 6.3.5.5), encoded by SSUA7_0153.
- H(+) + 2-oxoglutarate + L-glutamine zwitterion + NADPH ⇌ NADP(+) + 2 L-glutamate in the intracellular. L-Glutamate:NADP+ oxidoreductase (transaminating) (EC 1.4.1.13), encoded by SSUA7_0232.
- oxaloacetate + L-glutamate ⇌ 2-oxoglutarate + L-aspartate(1-) in the intracellular. L-Aspartate:2-oxoglutarate aminotransferase (EC 2.6.1.1), encoded by SSUA7_0322.
- H(+) + diphosphate(3-) + AMP + (N(omega)-L-arginino)succinate(1-) ⇌ L-citrulline zwitterion + ATP + L-aspartate(1-) in the intracellular. L-Citrulline:L-aspartate ligase (AMP-forming) (EC 6.3.4.5), encoded by SSUA7_1839.
- pyruvate + L-aspartate(1-) ⇌ L-alanine zwitterion + oxaloacetate in the intracellular. L-alanine:oxaloacetate aminotransferase (EC 2.6.1.12), encoded by SSUA7_0322.
- pyruvate + glycine ⇌ L-alanine zwitterion + glyoxylate in the intracellular. L-Alanine:glyoxylate aminotransferase (EC 2.6.1.44), encoded by SSUA7_0322.
- H2O + L-alanine zwitterion + NAD(+) ⇌ H(+) + NADH(2-) + NH4(+) + pyruvate in the intracellular. L-Alanine:NAD+ oxidoreductase (deaminating) (EC 1.4.1.1), encoded by SSUA7_0322.
- 3 H(+) + carbamoyl phosphate(2-) + 2 ADP + phosphate ⇌ CO(2) + NH4(+) + H2O + 2 ATP in the intracellular. Carbon-dioxide:ammonia ligase (ADP-forming,carbamate-phosphorylating) (EC 6.3.4.16), encoded by SSUA7_0582.
- L-argininium(1+) + fumarate(2-) ⇌ (N(omega)-L-arginino)succinate(1-) in the intracellular. 2-(Nomega-L-arginino)succinate arginine-lyase (fumarate-forming) (EC 4.3.2.1), encoded by SSUA7_1838.